One subsystem of bin_002 (David-Lee86/min-com-choc), a genome-scale metabolic model of an organism or community that the file does not name: 3 reactions and 1 gene.

reaction | equation | compartment | EC | gene rule | PMID
GcvH:[lipoyl domain] amidotransferase | a [glycine-cleavage complex H protein] N6-octanoyl-L-lysine + a [lipoyl-carrier protein]-L-lysine -> [glycine cleavage system lipoyl-carrier protein]-L-lysine + a [lipoyl-carrier protein] N6-octanoyl-L-lysine | cytosol | - | bin_002_contig13_65564_66484_+ | -
octanoyl:GcvH transferase | an octanoyl-[acp] + [glycine cleavage system lipoyl-carrier protein]-L-lysine -> a [glycine-cleavage complex H protein] N6-octanoyl-L-lysine + a soluble [acyl-carrier protein] + H+ | cytosol | - | bin_002_contig13_65564_66484_+ | -
LS | 2 S-adenosyl-L-methionine + a [lipoyl-carrier protein] N6-octanoyl-L-lysine + an [Fe-S] cluster scaffold protein carrying a [4Fe-4S]+2 cluster + 6 H+ + 2 a reduced ferredoxin [iron-sulfur] cluster -> a [lipoyl-carrier protein]-N6-[(R)-dihydrolipoyl]-L-lysine + 2 5'-deoxyadenosine + 2 L-methionine + an [Fe-S] cluster scaffold protein + 2 S2- + 4 Fe2+ + 2 an oxidized ferredoxin [iron-sulfur] cluster | cytosol | - | - | -

Subsystem: lipoate biosynthesis and incorporation III (Bacillus)